# Photosynthesis - Leptolyngbya sp. O-77
KEGG pathway let00195
Organism: Leptolyngbya sp. O-77 (Prokaryotes > Bacteria > Cyanobacteriota > Leptolyngbya)
Derived from the reference map by orthology, which does not show that the pathway is active here.
Class: Metabolism > Energy metabolism

## Reactions
Plastoquinol + Oxidized plastocyanin => Plastoquinone + Reduced plastocyanin. Plastoquinol + 2 Oxidized plastocyanin + 2 H+ <=> Plastoquinone + 2 Reduced plastocyanin + 4 H+ (R03817, EC 7.1.1.6). Catalysed by cytochrome b6-f complex iron-sulfur subunit: petC_1 (O77CONTIG1_03342), petC_2 (O77CONTIG1_03479).
Plastoquinone + H2O => Plastoquinol + Oxygen. 2 H2O + 2 Plastoquinone + 4 hn <=> Oxygen + 2 Plastoquinol (R09503, EC 1.10.3.9). Catalysed by photosystem II P680 reaction center D1 protein: psbA2_1 (O77CONTIG1_00003), psbA1 (O77CONTIG1_00004), psbA2_2 (O77CONTIG1_02025), psbA2_3 (O77CONTIG1_02842); photosystem II P680 reaction center D2 protein: psbD1_1 (O77CONTIG1_00932), psbD1_2 (O77CONTIG1_03052).
Reduced plastocyanin + Oxidized ferredoxin => Oxidized plastocyanin + Reduced ferredoxin. Reduced plastocyanin + Oxidized ferredoxin + hn <=> Oxidized plastocyanin + Reduced ferredoxin (R09542, EC 1.97.1.12). Catalysed by photosystem I P700 chlorophyll a apoprotein A1: psaA (O77CONTIG1_03639); photosystem I P700 chlorophyll a apoprotein A2: psaB (O77CONTIG1_03640); photosystem I iron-sulfur center: psaC (O77CONTIG1_01341).

## Other genes on the map
psbC_1 (O77CONTIG1_02967): Photosystem II 44 kDa reaction center protein [K02704]
psbC_2 (O77CONTIG1_03053): Photosystem II 44 kDa reaction center protein [K02705]
psbE (O77CONTIG1_00166): Cytochrome b559 subunit alpha [K02707]
psbF (O77CONTIG1_00165): Cytochrome b559 subunit beta [K02708]
psbH (O77CONTIG1_02717): Photosystem II reaction center protein H [K02709]
psbI (O77CONTIG1_01523): Photosystem II reaction center protein I [K02710]
psbK (O77CONTIG1_01582): Photosystem II reaction center protein K precursor [K02712]
psbL (O77CONTIG1_00164): Photosystem II reaction center protein L [K02713]
psbM (O77CONTIG1_02965): Photosystem II reaction center protein M [K02714]
psbO (O77CONTIG1_03468): Photosystem II manganese-stabilizing polypeptide precursor [K02716]
O77CONTIG1_03299: PsbP protein [K02717]
O77CONTIG1_02969: photosystem II reaction center protein T [K02718]
psbU (O77CONTIG1_01630): Photosystem II 12 kDa extrinsic protein precursor [K02719]
psbV2 (O77CONTIG1_02065): Cytochrome c-550-like protein precursor [K02720]
psbV (O77CONTIG1_04621): Cytochrome c-550 precursor [K02720]
psbX (O77CONTIG1_01030): Photosystem II reaction center X protein [K02722]
psbY (O77CONTIG1_01732): Photosystem II protein Y [K02723]
psbZ (O77CONTIG1_01260): Photosystem II reaction center protein Z [K02724]
O77CONTIG1_00912: Photosystem II lipoprotein Psb27 precursor [K08902]
O77CONTIG1_00238: Photosystem II reaction center Psb28 protein [K08903]
O77CONTIG1_01621: Photosystem II reaction center Psb28 protein [K08904]
psaD (O77CONTIG1_04412): Photosystem I reaction center subunit II [K02692]
psaE (O77CONTIG1_02460): Photosystem I reaction center subunit IV [K02693]
psaF (O77CONTIG1_01668): Photosystem I reaction center subunit III precursor [K02694]
psaI (O77CONTIG1_01612): Photosystem I reaction center subunit VIII [K02696]
psaJ (O77CONTIG1_01669): Photosystem I reaction center subunit IX [K02697]
psaK_1 (O77CONTIG1_00905): Photosystem I reaction center subunit PsaK precursor [K02698]
psaK_2 (O77CONTIG1_01168): Photosystem I reaction center subunit PsaK precursor [K02698]
psaL (O77CONTIG1_01611): Photosystem I reaction center subunit XI [K02699]
psaM (O77CONTIG1_04273): Photosystem I reaction center subunit XII [K02700]
psaX (O77CONTIG1_01527): Photosystem I 4.8 kDa protein [K02702]
petA (O77CONTIG1_03480): Apocytochrome f precursor [K02634]
petB (O77CONTIG1_03130): Cytochrome b6 [K02635]
petD (O77CONTIG1_03129): Cytochrome b6-f complex subunit 4 [K02637]
petL (O77CONTIG1_04549): Cytochrome b6-f complex subunit 6 [K02642]
petM (O77CONTIG1_00038): Cytochrome b6-f complex subunit 7 [K02643]
petE (O77CONTIG1_04424): Plastocyanin precursor [K02638]
petF1 (O77CONTIG1_00326): Ferredoxin-1 [K02639]
O77CONTIG1_02131: Ferredoxin-1 [K02639]
O77CONTIG1_02407: Ferredoxin-1 [K02639]
fdxH2 (O77CONTIG1_04734): Ferredoxin, vegetative [K02639]
petH (O77CONTIG1_02038): Ferredoxin--NADP reductase [K02641; EC 1.18.1.2]
petJ_1 (O77CONTIG1_01276): Cytochrome c6 [K08906]
petJ_2 (O77CONTIG1_02937): Cytochrome c6 precursor [K08906]
petJ_3 (O77CONTIG1_03654): Cytochrome c6 precursor [K08906]
atpC (O77CONTIG1_04547): ATP synthase epsilon chain [K02114]
atpD (O77CONTIG1_04546): ATP synthase subunit beta [K02112; EC 7.1.2.2, 7.2.2.1]
atpG (O77CONTIG1_00812): ATP synthase gamma chain [K02115]
atpA (O77CONTIG1_00813): ATP synthase subunit alpha [K02111; EC 7.1.2.2, 7.2.2.1]
atpH (O77CONTIG1_00814): ATP synthase subunit delta [K02113]
atpF_1 (O77CONTIG1_00815): ATP synthase subunit b, sodium ion specific [K02109]
atpF_2 (O77CONTIG1_00816): ATP synthase subunit b [K02109]
atpB (O77CONTIG1_00817): ATP synthase subunit a [K02108]

## Modules complete in this genome
Photosystem II (M00161)
Photosystem I (M00163)
